Alternate Carbon Metabolism in an organism or community that the file does not name
Subsystem of bin35.mdl (vicru93/Community-scale-metabolic-modelling-in-AD), a genome-scale metabolic model of an organism or community that the file does not name. It holds 9 reactions and 16 genes.
The model file names no subsystems; reactions are grouped by the subsystem or pathway that their identifiers have in BiGG, VMH, KEGG or MetaCyc, so a group may be only a fragment of its pathway.

1. Lactose galactohydrolase (rxn00816_c0), EC 3.2.1.108, 3.2.1.23
   H2O + LACT ⇌ D-Glucose + Galactose  (cytosol)
   Genes: bin35.fa_assembly.RAST.CDS.1639_mRNA and bin35.fa_assembly.RAST.CDS.932_mRNA and bin35.fa_assembly.RAST.CDS.1027 and bin35.fa_assembly.RAST.CDS.1027_mRNA and bin35.fa_assembly.RAST.CDS.1639 and bin35.fa_assembly.RAST.CDS.932

2. Maltodextrin glucosidase (maltopentaose) (rxn08934_c0)
   H2O + Maltopentaose ⇌ D-Glucose + Maltotetraose  (cytosol)
   Genes: bin35.fa_assembly.RAST.CDS.432_mRNA and bin35.fa_assembly.RAST.CDS.432

3. Maltodextrin glucosidase (maltohexaose) (rxn08935_c0)
   H2O + Maltohexaose ⇌ D-Glucose + Maltopentaose  (cytosol)
   Genes: bin35.fa_assembly.RAST.CDS.432_mRNA and bin35.fa_assembly.RAST.CDS.432

4. Maltodextrin glucosidase (maltotetraose) (rxn08933_c0)
   H2O + Maltotetraose ⇌ D-Glucose + Amylotriose  (cytosol)
   Genes: bin35.fa_assembly.RAST.CDS.811 and bin35.fa_assembly.RAST.CDS.811_mRNA

5. Maltodextrin glucosidase (maltoheptaose) (rxn08936_c0)
   H2O + Maltoheptaose ⇌ D-Glucose + Maltohexaose  (cytosol)
   Genes: bin35.fa_assembly.RAST.CDS.811 and bin35.fa_assembly.RAST.CDS.811_mRNA

6. Maltodextrin phosphorylase (maltohexaose) (rxn08942_c0)
   Phosphate + Maltohexaose ⇌ Glucose-1-phosphate + Maltopentaose  (cytosol)
   Genes: bin35.fa_assembly.RAST.CDS.1108_mRNA and bin35.fa_assembly.RAST.CDS.1108

7. Maltodextrin phosphorylase (maltopentaose) (rxn08941_c0)
   Phosphate + Maltopentaose ⇌ Glucose-1-phosphate + Maltotetraose  (cytosol)
   Genes: bin35.fa_assembly.RAST.CDS.1108_mRNA and bin35.fa_assembly.RAST.CDS.1108

8. D-mannose-6-phosphate aldose-ketose-isomerase (rxn00559_c0), EC 5.3.1.8
   D-mannose-6-phosphate ⇌ D-fructose-6-phosphate  (cytosol)
   Genes: bin35.fa_assembly.RAST.CDS.862 and bin35.fa_assembly.RAST.CDS.862_mRNA

9. Glycerone phosphate phosphohydrolase (alkaline optimum) (rxn00743_c0), EC 3.1.3.2, 3.1.3.1
   H2O + Glycerone-phosphate → Phosphate + Glycerone  (cytosol)
   Genes: bin35.fa_assembly.RAST.CDS.156_mRNA and bin35.fa_assembly.RAST.CDS.156